A KEGG organism pathway
Organism: Fructilactobacillus ixorae (Prokaryotes > Bacteria > Bacilli > Fructilactobacillus)
The steps and any description are KEGG's general ones. This genome's genes are matched to them by orthology.

[Reaction sequence 1]
1. Glycerone phosphate <=> D-Glyceraldehyde 3-phosphate. D-Glyceraldehyde 3-phosphate <=> Glycerone phosphate (R01015, EC 5.3.1.1). Catalysed by triosephosphate isomerase (TIM): tpiA (M8332_01960), tpiA (M8332_02200).
2. D-Glyceraldehyde 3-phosphate <=> 3-Phospho-D-glyceroyl phosphate. D-Glyceraldehyde 3-phosphate + Orthophosphate + NAD+ <=> 3-Phospho-D-glyceroyl phosphate + NADH + H+ (R01061, EC 1.2.1.12). Catalysed by glyceraldehyde 3-phosphate dehydrogenase (phosphorylating): gap (M8332_01950).
3. 3-Phospho-D-glyceroyl phosphate <=> 3-Phospho-D-glycerate. ATP + 3-Phospho-D-glycerate <=> ADP + 3-Phospho-D-glyceroyl phosphate (R01512, EC 2.7.2.3). Catalysed by phosphoglycerate kinase: M8332_01955.
4. 3-Phospho-D-glycerate <=> 2-Phospho-D-glycerate. 2-Phospho-D-glycerate <=> 3-Phospho-D-glycerate (R01518, EC 5.4.2.11). Catalysed by 2,3-bisphosphoglycerate-dependent phosphoglycerate mutase: M8332_01200, M8332_01570.
5. 2-Phospho-D-glycerate <=> Phosphoenolpyruvate. 2-Phospho-D-glycerate <=> Phosphoenolpyruvate + H2O (R00658, EC 4.2.1.11). Catalysed by enolase 1/2/3: eno (M8332_01965).
6. Phosphoenolpyruvate => Pyruvate. ATP + Pyruvate <=> ADP + Phosphoenolpyruvate (R00200, EC 2.7.1.40). Catalysed by pyruvate kinase: pyk (M8332_03760).

[Reaction sequence 2]
1. beta-D-Glucose 6-phosphate => D-Glucono-1,5-lactone 6-phosphate. beta-D-Glucose 6-phosphate + NADP+ <=> D-Glucono-1,5-lactone 6-phosphate + NADPH + H+ (R02736, EC 1.1.1.363, 1.1.1.49). Catalysed by glucose-6-phosphate 1-dehydrogenase: zwf (M8332_00350). Alternatively: beta-D-Glucose 6-phosphate + NAD+ <=> D-Glucono-1,5-lactone 6-phosphate + NADH + H+ (R10907, EC 1.1.1.363). Catalysed by glucose-6-phosphate 1-dehydrogenase: zwf.
2. D-Glucono-1,5-lactone 6-phosphate => 6-Phospho-D-gluconate. D-Glucono-1,5-lactone 6-phosphate + H2O <=> 6-Phospho-D-gluconate (R02035, EC 3.1.1.31). Catalysed by 6-phosphogluconolactonase: M8332_02045.
3. 6-Phospho-D-gluconate => D-Ribulose 5-phosphate. 6-Phospho-D-gluconate + NADP+ <=> D-Ribulose 5-phosphate + CO2 + NADPH + H+ (R01528, EC 1.1.1.44). Catalysed by 6-phosphogluconate dehydrogenase: gndA (M8332_00345). Alternatively: 6-Phospho-D-gluconate + NAD+ <=> D-Ribulose 5-phosphate + CO2 + NADH + H+ (R10221, EC 1.1.1.343). Catalysed by 6-phosphogluconate dehydrogenase: gndA.

[Reaction sequence 3]
1. D-Fructose 6-phosphate <=> D-arabino-Hex-3-ulose 6-phosphate. D-arabino-Hex-3-ulose 6-phosphate <=> D-Fructose 6-phosphate (R05339, EC 5.3.1.27). Catalysed by 6-phospho-3-hexuloisomerase: M8332_02215.
2. D-arabino-Hex-3-ulose 6-phosphate <=> D-Ribulose 5-phosphate. D-Ribulose 5-phosphate + Formaldehyde <=> D-arabino-Hex-3-ulose 6-phosphate (R05338, EC 4.1.2.43). Catalysed by 3-hexulose-6-phosphate synthase: hxlA (M8332_02210).
3. D-Ribulose 5-phosphate <=> D-Ribose 5-phosphate. D-Ribose 5-phosphate <=> D-Ribulose 5-phosphate (R01056, EC 5.3.1.6). Catalysed by ribose 5-phosphate isomerase A: rpiA (M8332_01580).

[Reaction sequence 4]
1. Acetyl-CoA <=> Acetyl phosphate. Acetyl-CoA + Orthophosphate <=> CoA + Acetyl phosphate (R00230, EC 2.3.1.8). Catalysed by phosphate acetyltransferase: pta (M8332_01990).
2. Acetyl phosphate <=> Acetate. ATP + Acetate <=> ADP + Acetyl phosphate (R00315, EC 2.7.2.1). Catalysed by acetate kinase: M8332_02775.

[Reaction sequence 5 (genes listed for only part of it)]
1. alpha-D-Glucose => alpha-D-Glucose 6-phosphate. ATP + alpha-D-Glucose <=> ADP + alpha-D-Glucose 6-phosphate (R01786, EC 2.7.1.2). Catalysed by glucokinase: M8332_03200.
2. alpha-D-Glucose 6-phosphate <=> D-Fructose 6-phosphate (R13199, EC 5.3.1.9). Catalysed by glucose-6-phosphate isomerase: M8332_02260.
3. D-Fructose 6-phosphate => D-Fructose 1,6-bisphosphate. Reaction R00756 or R05805. No gene is listed for this step.
4. D-Fructose 1,6-bisphosphate <=> Glycerone phosphate + D-Glyceraldehyde 3-phosphate (R01068, EC 4.1.2.13). Catalysed by fructose-bisphosphate aldolase, class II: M8332_00235.
5. Glycerone phosphate <=> D-Glyceraldehyde 3-phosphate. Reaction R01015 (tpiA), as in step 1 of reaction sequence 1.
6. D-Glyceraldehyde 3-phosphate <=> 3-Phospho-D-glyceroyl phosphate. Reaction R01061 (gap), as in step 2 of reaction sequence 1.
7. 3-Phospho-D-glyceroyl phosphate <=> 3-Phospho-D-glycerate. Reaction R01512 (M8332_01955), as in step 3 of reaction sequence 1.
8. 3-Phospho-D-glycerate <=> 2-Phospho-D-glycerate. Reaction R01518 (M8332_01200, M8332_01570), as in step 4 of reaction sequence 1.
9. 2-Phospho-D-glycerate <=> Phosphoenolpyruvate. Reaction R00658 (eno), as in step 5 of reaction sequence 1.
10. Phosphoenolpyruvate => Pyruvate. Reaction R00200 (pyk), as in step 6 of reaction sequence 1.

[Reaction sequence 6 (genes listed for only part of it)]
1. CO2 + D-Ribulose 1,5-bisphosphate => 3-Phospho-D-glycerate. Reaction R00024. No gene is listed for this step.
2. 3-Phospho-D-glycerate <=> 3-Phospho-D-glyceroyl phosphate. Reaction R01512 (M8332_01955), as in step 3 of reaction sequence 1.
3. 3-Phospho-D-glyceroyl phosphate <=> D-Glyceraldehyde 3-phosphate. Reaction R01061 (gap), as in step 2 of reaction sequence 1.
4. D-Glyceraldehyde 3-phosphate <=> Glycerone phosphate. Reaction R01015 (tpiA), as in step 1 of reaction sequence 1.
5. D-Glyceraldehyde 3-phosphate + Glycerone phosphate <=> D-Fructose 1,6-bisphosphate. Reaction R01068 (M8332_00235), as in step 4 of reaction sequence 5.
6. D-Fructose 1,6-bisphosphate => D-Fructose 6-phosphate. Reaction R00762. No gene is listed for this step.
7. D-Fructose 6-phosphate + D-Glyceraldehyde 3-phosphate <=> D-Erythrose 4-phosphate + D-Xylulose 5-phosphate. Reaction R01067. No gene is listed for this step.
8. D-Erythrose 4-phosphate + Glycerone phosphate => Sedoheptulose 1,7-bisphosphate. Sedoheptulose 1,7-bisphosphate <=> Glycerone phosphate + D-Erythrose 4-phosphate (R01829, EC 4.1.2.13). Catalysed by fructose-bisphosphate aldolase, class II: M8332_00235.
9. From the product of step 7: D-Erythrose 4-phosphate + D-Fructose 6-phosphate <=> Sedoheptulose 7-phosphate + D-Glyceraldehyde 3-phosphate. Reaction R08575. No gene is listed for this step.
10. From the product of step 8: Sedoheptulose 1,7-bisphosphate => Sedoheptulose 7-phosphate. Reaction R01845. No gene is listed for this step.
11. Sedoheptulose 7-phosphate + D-Glyceraldehyde 3-phosphate <=> D-Ribose 5-phosphate + D-Xylulose 5-phosphate. Reaction R01641. No gene is listed for this step.
12. D-Ribose 5-phosphate <=> D-Ribulose 5-phosphate. Reaction R01056 (rpiA), as in step 3 of reaction sequence 3.
13. From the product of step 11: D-Xylulose 5-phosphate <=> D-Ribulose 5-phosphate. D-Ribulose 5-phosphate <=> D-Xylulose 5-phosphate (R01529, EC 5.1.3.1). Catalysed by ribulose-phosphate 3-epimerase: rpe (M8332_03325).
14. D-Ribulose 5-phosphate => D-Ribulose 1,5-bisphosphate. Reaction R01523. No gene is listed for this step.

[Further reactions]
- Acetyl-CoA => Malonyl-CoA. ATP + Acetyl-CoA + HCO3- <=> ADP + Orthophosphate + Malonyl-CoA (R00742, EC 6.4.1.2). Catalysed by acetyl-CoA carboxylase, biotin carboxylase subunit: M8332_00820; acetyl-CoA carboxylase carboxyl transferase subunit alpha: M8332_00830; acetyl-CoA carboxylase carboxyl transferase subunit beta: M8332_00825; acetyl-CoA carboxylase biotin carboxyl carrier protein: M8332_00810.
- Fumarate <=> (S)-Malate. (S)-Malate <=> Fumarate + H2O (R01082, EC 4.2.1.2). Catalysed by fumarate hydratase, class II: M8332_00765.
- Acetoacetyl-CoA <=> Acetyl-CoA. 2 Acetyl-CoA <=> CoA + Acetoacetyl-CoA (R00238, EC 2.3.1.9). Catalysed by acetyl-CoA C-acetyltransferase: M8332_06500.
- Hydrogen peroxide => Oxygen. 2 Hydrogen peroxide <=> Oxygen + 2 H2O (R00009, EC 1.11.1.6). Catalysed by catalase: M8332_00225.
- Glycine => L-Serine. 5,10-Methylenetetrahydrofolate + Glycine + H2O <=> Tetrahydrofolate + L-Serine (R00945, EC 2.1.2.1). Catalysed by glycine hydroxymethyltransferase: M8332_02395, M8332_05635.
- (S)-Malate <=> Pyruvate. (S)-Malate + NAD+ <=> Pyruvate + CO2 + NADH + H+ (R00214, EC 1.1.1.38). Catalysed by malate dehydrogenase (oxaloacetate-decarboxylating): M8332_06795.
- Formate + Tetrahydrofolate => 10-Formyltetrahydrofolate. Tetrahydrofolate + Formate + ATP <=> ADP + Orthophosphate + 10-Formyltetrahydrofolate (R00943, EC 6.3.4.3). Catalysed by formate--tetrahydrofolate ligase: M8332_05345.
- 10-Formyltetrahydrofolate => 5,10-Methenyltetrahydrofolate. 5,10-Methenyltetrahydrofolate + H2O <=> 10-Formyltetrahydrofolate + H+ (R01655, EC 3.5.4.9). Catalysed by methylenetetrahydrofolate dehydrogenase (NADP+) / methenyltetrahydrofolate cyclohydrolase: M8332_03260.
- 5,10-Methenyltetrahydrofolate => 5,10-Methylenetetrahydrofolate. 5,10-Methylenetetrahydrofolate + NADP+ <=> 5,10-Methenyltetrahydrofolate + NADPH (R01220, EC 1.5.1.5). Catalysed by methylenetetrahydrofolate dehydrogenase (NADP+) / methenyltetrahydrofolate cyclohydrolase: M8332_03260.
- 5,10-Methylenetetrahydrofolate => 5-Methyltetrahydrofolate. 5-Methyltetrahydrofolate + NAD+ <=> 5,10-Methylenetetrahydrofolate + NADH + H+ (R07168, EC 1.5.1.54). Catalysed by methylenetetrahydrofolate reductase (NADH): M8332_00400.
- 3-Phospho-D-glycerate => 3-Phosphonooxypyruvate. 3-Phospho-D-glycerate + NAD+ <=> 3-Phosphonooxypyruvate + NADH + H+ (R01513, EC 1.1.1.95). Catalysed by D-3-phosphoglycerate dehydrogenase / 2-oxoglutarate reductase: M8332_04890.
- D-Ribose 5-phosphate <=> 5-Phospho-alpha-D-ribose 1-diphosphate. ATP + D-Ribose 5-phosphate <=> AMP + 5-Phospho-alpha-D-ribose 1-diphosphate (R01049, EC 2.7.6.1). Catalysed by ribose-phosphate pyrophosphokinase: M8332_01345, M8332_04425.
- alpha-D-Glucose 6-phosphate <=> beta-D-Fructose 6-phosphate (R02740, EC 5.3.1.9). Catalysed by glucose-6-phosphate isomerase: M8332_02260.
- D-Gluconic acid => 6-Phospho-D-gluconate. ATP + D-Gluconic acid <=> ADP + 6-Phospho-D-gluconate (R01737, EC 2.7.1.12). Catalysed by gluconokinase: gntK (M8332_04915).
- Links beta-D-Glucose and D-Glucono-1,5-lactone. beta-D-Glucose + NAD+ <=> D-Glucono-1,5-lactone + NADH + H+ (R01520, EC 1.1.1.47). Catalysed by glucose 1-dehydrogenase: M8332_00480.
- Links beta-D-Glucose and D-Glucono-1,5-lactone. beta-D-Glucose + NADP+ <=> D-Glucono-1,5-lactone + NADPH + H+ (R01521, EC 1.1.1.47). Catalysed by glucose 1-dehydrogenase: M8332_00480.

Name of this pathway: Carbon metabolism - Fructilactobacillus ixorae
KEGG pathway fix01200
Class: Pathway map

[Modules complete in this genome]
- Glycolysis, core module involving three-carbon compounds (M00002)
- PRPP biosynthesis, ribose-5P => PRPP (M00005)
- Pentose phosphate pathway, oxidative phase, glucose-6P => ribulose-5P (M00006)
- Phosphate acetyltransferase-acetate kinase pathway, acetyl-CoA => acetate (M00579)
- Pentose phosphate pathway, archaea, fructose-6P => ribose-5P (M00580)
